A KEGG organism pathway
Organism: Loa loa (eye worm) (Eukaryotes > Animals > other Ecdysozoa > Nematodes) (part 2 of 7)
Derived from the reference map by orthology, which does not show that the pathway is active here.

Reaction sequence 6:
9) 2-Phospho-D-glycerate <=> Phosphoenolpyruvate. 2-Phospho-D-glycerate <=> Phosphoenolpyruvate + H2O (R00658, EC 4.2.1.11). Catalysed by enolase 1/2/3: LOAG_00912, LOAG_14155.
10) Phosphoenolpyruvate <=> Pyruvate. ATP + Pyruvate <=> ADP + Phosphoenolpyruvate (R00200, EC 2.7.1.40). Catalysed by pyruvate kinase: LOAG_08496, LOAG_11357, LOAG_12831, LOAG_14898, LOAG_17249.

Reaction sequence 7:
1) Oxaloacetate <=> Phosphoenolpyruvate. GTP + Oxaloacetate <=> GDP + Phosphoenolpyruvate + CO2 (R00431, EC 4.1.1.32). Catalysed by phosphoenolpyruvate carboxykinase (GTP): LOAG_01890, LOAG_07217, LOAG_10229. Alternatively: ITP + Oxaloacetate <=> IDP + Phosphoenolpyruvate + CO2 (R00726, EC 4.1.1.32). Catalysed by phosphoenolpyruvate carboxykinase (GTP): LOAG_01890, LOAG_07217, LOAG_10229.
2) Phosphoenolpyruvate <=> 2-Phospho-D-glycerate. Reaction R00658 (LOAG_00912, LOAG_14155), as in step 9 of reaction sequence 6.
3) 2-Phospho-D-glycerate <=> 3-Phospho-D-glycerate. Reaction R01518 (LOAG_08132), as in step 8 of reaction sequence 6.
4) 3-Phospho-D-glycerate <=> 3-Phospho-D-glyceroyl phosphate. Reaction R01512 (LOAG_06198), as in step 7 of reaction sequence 6.
5) 3-Phospho-D-glyceroyl phosphate <=> D-Glyceraldehyde 3-phosphate. Reaction R01061 (LOAG_17731, LOAG_17732), as in step 6 of reaction sequence 6.
6) D-Glyceraldehyde 3-phosphate <=> Glycerone phosphate. Reaction R01015 (LOAG_09607), as in step 5 of reaction sequence 6.
7) Glycerone phosphate + D-Glyceraldehyde 3-phosphate <=> D-Fructose 1,6-bisphosphate. Reaction R01068 (LOAG_04016, LOAG_16465), as in step 4 of reaction sequence 6.
8) D-Fructose 1,6-bisphosphate <=> D-Fructose 6-phosphate. D-Fructose 1,6-bisphosphate + H2O <=> D-Fructose 6-phosphate + Orthophosphate (R00762, EC 3.1.3.11). Catalysed by fructose-1,6-bisphosphatase I: LOAG_08442.

Reaction sequence 8:
1) ADP <=> dADP. dADP + Thioredoxin disulfide + H2O <=> Thioredoxin + ADP (R02017, EC 1.17.4.1). Catalysed by ribonucleoside-diphosphate reductase subunit M1: LOAG_00652; ribonucleoside-diphosphate reductase subunit M2: LOAG_04964.
2) dADP <=> dATP. ATP + dADP <=> ADP + dATP (R01137, EC 2.7.4.6). Catalysed by nucleoside-diphosphate kinase: LOAG_04137, LOAG_18873.
3) New starting compound: GDP <=> dGDP. dGDP + Thioredoxin disulfide + H2O <=> GDP + Thioredoxin (R02019, EC 1.17.4.1). Catalysed by ribonucleoside-diphosphate reductase subunit M1: LOAG_00652; ribonucleoside-diphosphate reductase subunit M2: LOAG_04964.
4) dGDP <=> dGTP. ATP + dGDP <=> ADP + dGTP (R01857, EC 2.7.4.6). Catalysed by nucleoside-diphosphate kinase: LOAG_04137, LOAG_18873.
5) New starting compound: CDP <=> dCDP. dCDP + Thioredoxin disulfide + H2O <=> Thioredoxin + CDP (R02024, EC 1.17.4.1). Catalysed by ribonucleoside-diphosphate reductase subunit M1: LOAG_00652; ribonucleoside-diphosphate reductase subunit M2: LOAG_04964.
6) dCDP <=> dCTP. ATP + dCDP <=> ADP + dCTP (R02326, EC 2.7.4.6). Catalysed by nucleoside-diphosphate kinase: LOAG_04137, LOAG_18873.
7) New starting compound: UDP <=> dUDP. dUDP + Thioredoxin disulfide + H2O <=> Thioredoxin + UDP (R02018, EC 1.17.4.1). Catalysed by ribonucleoside-diphosphate reductase subunit M1: LOAG_00652; ribonucleoside-diphosphate reductase subunit M2: LOAG_04964.
8) dUDP <=> dUTP. ATP + dUDP <=> ADP + dUTP (R02331, EC 2.7.4.6). Catalysed by nucleoside-diphosphate kinase: LOAG_04137, LOAG_18873.

Reaction sequence 9:
1) Acetyl-CoA <=> Acetoacetyl-CoA. Reaction R00238 (LOAG_05273, LOAG_07710), as in step 28 of reaction sequence 2.
2) Acetoacetyl-CoA + Acetyl-CoA <=> (S)-3-Hydroxy-3-methylglutaryl-CoA. (S)-3-Hydroxy-3-methylglutaryl-CoA + CoA <=> Acetyl-CoA + H2O + Acetoacetyl-CoA (R01978, EC 2.3.3.10). Catalysed by hydroxymethylglutaryl-CoA synthase: LOAG_12671.
3) (S)-3-Hydroxy-3-methylglutaryl-CoA <=> (R)-Mevalonate. (R)-Mevalonate + CoA + 2 NADP+ <=> (S)-3-Hydroxy-3-methylglutaryl-CoA + 2 NADPH + 2 H+ (R02082, EC 1.1.1.34). Catalysed by hydroxymethylglutaryl-CoA reductase (NADPH): LOAG_01960.
4) (R)-Mevalonate <=> (R)-5-Phosphomevalonate. ATP + (R)-Mevalonate <=> ADP + (R)-5-Phosphomevalonate (R02245, EC 2.7.1.36). Catalysed by mevalonate kinase: LOAG_16968.
5) (R)-5-Phosphomevalonate <=> (R)-5-Diphosphomevalonate. ATP + (R)-5-Phosphomevalonate <=> ADP + (R)-5-Diphosphomevalonate (R03245, EC 2.7.4.2). Catalysed by phosphomevalonate kinase: LOAG_11811.
6) (R)-5-Diphosphomevalonate <=> Isopentenyl diphosphate. ATP + (R)-5-Diphosphomevalonate <=> ADP + Orthophosphate + Isopentenyl diphosphate + CO2 (R01121, EC 4.1.1.33). Catalysed by diphosphomevalonate decarboxylase: LOAG_17225.
7) Isopentenyl diphosphate <=> Dimethylallyl diphosphate (R01123, EC 5.3.3.2). Catalysed by isopentenyl-diphosphate Delta-isomerase: LOAG_03393.

Reaction sequence 10:
1) GTP <=> Formamidopyrimidine nucleoside triphosphate. GTP + H2O <=> Formamidopyrimidine nucleoside triphosphate (R00428, EC 3.5.4.16). Catalysed by GTP cyclohydrolase IA: LOAG_01526.
2) Formamidopyrimidine nucleoside triphosphate <=> 2,5-Diaminopyrimidine nucleoside triphosphate. Formamidopyrimidine nucleoside triphosphate + H2O <=> 2,5-Diaminopyrimidine nucleoside triphosphate + Formate (R05046, EC 3.5.4.16). Catalysed by GTP cyclohydrolase IA: LOAG_01526.
3) 2,5-Diaminopyrimidine nucleoside triphosphate <=> 2,5-Diamino-6-(5'-triphosphoryl-3',4'-trihydroxy-2'-oxopentyl)-amino-4-oxopyrimidine (R05048, EC 3.5.4.16). Catalysed by GTP cyclohydrolase IA: LOAG_01526.
4) 2,5-Diamino-6-(5'-triphosphoryl-3',4'-trihydroxy-2'-oxopentyl)-amino-4-oxopyrimidine <=> 7,8-Dihydroneopterin 3'-triphosphate. 7,8-Dihydroneopterin 3'-triphosphate + H2O <=> 2,5-Diamino-6-(5'-triphosphoryl-3',4'-trihydroxy-2'-oxopentyl)-amino-4-oxopyrimidine (R04639, EC 3.5.4.16). Catalysed by GTP cyclohydrolase IA: LOAG_01526.
5) 7,8-Dihydroneopterin 3'-triphosphate <=> 6-Pyruvoyltetrahydropterin. 7,8-Dihydroneopterin 3'-triphosphate <=> 6-Pyruvoyltetrahydropterin + Triphosphate (R04286, EC 4.2.3.12). Catalysed by 6-pyruvoyltetrahydropterin/6-carboxytetrahydropterin synthase: LOAG_02946.
6) 6-Pyruvoyltetrahydropterin <=> Tetrahydrobiopterin. Tetrahydrobiopterin + 2 NADP+ <=> 6-Pyruvoyltetrahydropterin + 2 NADPH + 2 H+ (R08208, EC 1.1.1.153). Catalysed by sepiapterin reductase: LOAG_07137.

Reaction sequence 11:
1) IMP <=> Xanthosine 5'-phosphate. IMP + NAD+ + H2O <=> Xanthosine 5'-phosphate + NADH + H+ (R01130, EC 1.1.1.205). Catalysed by IMP dehydrogenase: LOAG_17138.
2) Xanthosine 5'-phosphate <=> GMP. ATP + Xanthosine 5'-phosphate + Ammonia <=> AMP + Diphosphate + GMP (R01230, EC 6.3.5.2). Catalysed by GMP synthase (glutamine-hydrolysing): LOAG_00204. Alternatively: ATP + Xanthosine 5'-phosphate + L-Glutamine + H2O <=> AMP + Diphosphate + GMP + L-Glutamate (R01231, EC 6.3.5.2). Catalysed by GMP synthase (glutamine-hydrolysing): LOAG_00204.
3) GMP <=> GDP. ATP + GMP <=> ADP + GDP (R00332, EC 2.7.4.8). Catalysed by guanylate kinase: LOAG_09178, LOAG_14686.
4) GDP <=> GTP. ATP + GDP <=> ADP + GTP (R00330, EC 2.7.4.6). Catalysed by nucleoside-diphosphate kinase: LOAG_04137, LOAG_18873.

Reaction sequence 12:
1) UMP <=> UDP. ATP + UMP <=> ADP + UDP (R00158, EC 2.7.4.14). Catalysed by UMP-CMP kinase: LOAG_08791.
2) UDP <=> UTP. ATP + UDP <=> ADP + UTP (R00156, EC 2.7.4.6). Catalysed by nucleoside-diphosphate kinase: LOAG_04137, LOAG_18873.
3) UTP <=> CTP. ATP + UTP + Ammonia <=> ADP + Orthophosphate + CTP (R00571, EC 6.3.4.2). Catalysed by CTP synthase: LOAG_09165. Alternatively: ATP + UTP + L-Glutamine + H2O <=> ADP + Orthophosphate + CTP + L-Glutamate (R00573, EC 6.3.4.2). Catalysed by CTP synthase: LOAG_09165.
4) CTP <=> CDP. ATP + CDP <=> ADP + CTP (R00570, EC 2.7.4.6). Catalysed by nucleoside-diphosphate kinase: LOAG_04137, LOAG_18873.

Reaction sequence 13:
1) Pantothenate <=> D-4'-Phosphopantothenate. ATP + Pantothenate <=> ADP + D-4'-Phosphopantothenate (R03018, EC 2.7.1.33). Catalysed by type II pantothenate kinase: LOAG_06143.
2) D-4'-Phosphopantothenate <=> (R)-4'-Phosphopantothenoyl-L-cysteine. ATP + D-4'-Phosphopantothenate + L-Cysteine <=> AMP + Diphosphate + (R)-4'-Phosphopantothenoyl-L-cysteine (R04230, EC 6.3.2.51). Catalysed by phosphopantothenate---cysteine ligase (ATP): LOAG_01280.
3) (R)-4'-Phosphopantothenoyl-L-cysteine <=> Pantetheine 4'-phosphate. (R)-4'-Phosphopantothenoyl-L-cysteine <=> Pantetheine 4'-phosphate + CO2 (R03269, EC 4.1.1.36). Catalysed by phosphopantothenoylcysteine decarboxylase: LOAG_02248.
4) Pantetheine 4'-phosphate <=> Dephospho-CoA. ATP + Pantetheine 4'-phosphate <=> Diphosphate + Dephospho-CoA (R03035, EC 2.7.7.3). Catalysed by phosphopantetheine adenylyltransferase / dephospho-CoA kinase: LOAG_08818.
5) Dephospho-CoA <=> CoA. ATP + Dephospho-CoA <=> ADP + CoA (R00130, EC 2.7.1.24). Catalysed by phosphopantetheine adenylyltransferase / dephospho-CoA kinase: LOAG_08818.

Reaction sequence 14:
1) Palmitoyl-CoA <=> 3-Dehydrosphinganine. Palmitoyl-CoA + L-Serine <=> 3-Dehydrosphinganine + CoA + CO2 (R01281, EC 2.3.1.50). Catalysed by serine palmitoyltransferase: LOAG_04432, LOAG_11347.
2) 3-Dehydrosphinganine <=> Sphinganine. Sphinganine + NADP+ <=> 3-Dehydrosphinganine + NADPH + H+ (R02978, EC 1.1.1.102). Catalysed by 3-dehydrosphinganine reductase: LOAG_06611.
3) Sphinganine <=> Dihydroceramide. Acyl-CoA + Sphinganine <=> CoA + Dihydroceramide (R06517, EC 2.3.1.291). Catalysed by sphingoid base N-palmitoyltransferase: LOAG_08632.
4) Dihydroceramide <=> N-Acylsphingosine. Dihydroceramide + 2 Ferrocytochrome b5 + Oxygen + 2 H+ <=> N-Acylsphingosine + 2 Ferricytochrome b5 + 2 H2O (R06519, EC 1.14.19.17). Catalysed by sphingolipid 4-desaturase/C4-monooxygenase: LOAG_10890.
5) N-Acylsphingosine <=> Sphingosine. N-Acylsphingosine + H2O <=> Fatty acid + Sphingosine (R01494, EC 3.5.1.23). Catalysed by alkaline ceramidase: LOAG_01789.

Reaction sequence 15:
1) (Glc)3 (GlcNAc)2 (Man)9 (Asn)1 <=> (Glc)2 (GlcNAc)2 (Man)9 (Asn)1. H2O + G00009 <=> beta-D-Glucose + G00171 (R05979, EC 3.2.1.106). Catalysed by mannosyl-oligosaccharide glucosidase: LOAG_03690.
2) (Glc)2 (GlcNAc)2 (Man)9 (Asn)1 <=> (Glc)1 (GlcNAc)2 (Man)9 (Asn)1. H2O + G00171 <=> D-Glucose + G00010 (R05980, EC 3.2.1.207). Catalysed by mannosyl-oligosaccharide alpha-1,3-glucosidase: LOAG_00724.
3) (Glc)1 (GlcNAc)2 (Man)9 (Asn)1 <=> (GlcNAc)2 (Man)9 (Asn)1. H2O + G00010 <=> D-Glucose + G00011 (R05981, EC 3.2.1.207). Catalysed by mannosyl-oligosaccharide alpha-1,3-glucosidase: LOAG_00724.
4) (GlcNAc)2 (Man)9 (Asn)1 <=> (GlcNAc)2 (Man)8 (Asn)1. H2O + G00011 <=> D-Mannose + G10694 (R06722, EC 3.2.1.209). Catalysed by endoplasmic reticulum Man9GlcNAc2 1,2-alpha-mannosidase: LOAG_01198.
5) (GlcNAc)2 (Man)8 (Asn)1 <=> (GlcNAc)2 (Man)5 (Asn)1. G10694 + 3 H2O <=> G00012 + 3 D-Mannose (R12479, EC 3.2.1.113). Catalysed by mannosyl-oligosaccharide alpha-1,2-mannosidase: LOAG_17253.

Reaction sequence 16:
1) IMP <=> N6-(1,2-Dicarboxyethyl)-AMP. GTP + IMP + L-Aspartate <=> GDP + Orthophosphate + N6-(1,2-Dicarboxyethyl)-AMP (R01135, EC 6.3.4.4). Catalysed by adenylosuccinate synthase: LOAG_01402.
2) N6-(1,2-Dicarboxyethyl)-AMP <=> AMP. N6-(1,2-Dicarboxyethyl)-AMP <=> Fumarate + AMP (R01083, EC 4.3.2.2). Catalysed by adenylosuccinate lyase: LOAG_07404.
3) AMP <=> ADP. ATP + AMP <=> 2 ADP (R00127, EC 2.7.4.3). Catalysed by adenylate kinase: LOAG_13717; adenylate kinase: LOAG_09515.
4) ADP <=> ATP. ATP + NDP <=> ADP + Nucleoside triphosphate (R00331, EC 2.7.4.6). Catalysed by nucleoside-diphosphate kinase: LOAG_04137, LOAG_18873.

Reaction sequence 17:
1) 1-Phosphatidyl-D-myo-inositol <=> 1-Phosphatidyl-1D-myo-inositol 4-phosphate. ATP + 1-Phosphatidyl-D-myo-inositol <=> ADP + 1-Phosphatidyl-1D-myo-inositol 4-phosphate (R03361, EC 2.7.1.67). Catalysed by phosphatidylinositol 4-kinase A: LOAG_18436; phosphatidylinositol 4-kinase type 2: LOAG_07991, LOAG_09853; phosphatidylinositol 4-kinase B: LOAG_04587.
2) 1-Phosphatidyl-1D-myo-inositol 4-phosphate <=> 1-Phosphatidyl-D-myo-inositol 4,5-bisphosphate. ATP + 1-Phosphatidyl-1D-myo-inositol 4-phosphate <=> ADP + 1-Phosphatidyl-D-myo-inositol 4,5-bisphosphate (R03469, EC 2.7.1.68). Catalysed by 1-phosphatidylinositol-4-phosphate 5-kinase: LOAG_01373.
3) 1-Phosphatidyl-D-myo-inositol 4,5-bisphosphate <=> D-myo-Inositol 1,4,5-trisphosphate. 1-Phosphatidyl-D-myo-inositol 4,5-bisphosphate + H2O <=> D-myo-Inositol 1,4,5-trisphosphate + 1,2-Diacyl-sn-glycerol (R03435, EC 3.1.4.11). Catalysed by phosphatidylinositol phospholipase C, gamma-1: LOAG_00547; phosphatidylinositol phospholipase C, delta: LOAG_02789; phosphatidylinositol phospholipase C, beta: LOAG_03717, LOAG_16338, LOAG_16339; phosphatidylinositol phospholipase C, epsilon: LOAG_01625.
4) D-myo-Inositol 1,4,5-trisphosphate <=> 1D-myo-Inositol 1,3,4,5-tetrakisphosphate. ATP + D-myo-Inositol 1,4,5-trisphosphate <=> ADP + 1D-myo-Inositol 1,3,4,5-tetrakisphosphate (R03433, EC 2.7.1.127). Catalysed by 1D-myo-inositol-triphosphate 3-kinase: LOAG_12295.

Reaction sequence 18:
1) [Protein]-L-serine <=> (Xyl)1 (Ser)1. UDP-D-xylose + [Protein]-L-serine <=> UDP + G00154 (R05925, EC 2.4.2.26). Catalysed by protein xylosyltransferase: LOAG_18430.
2) (Xyl)1 (Ser)1 <=> (Gal)1 (Xyl)1 (Ser)1. UDP-D-galactose + G00154 <=> UDP + G00155 (R05926, EC 2.4.1.133). Catalysed by xylosylprotein 4-beta-galactosyltransferase: LOAG_01756.
3) (Gal)1 (Xyl)1 (Ser)1 <=> (Gal)2 (Xyl)1 (Ser)1. UDP-D-galactose + G00155 <=> UDP + G00156 (R05927, EC 2.4.1.134). Catalysed by galactosylxylosylprotein 3-beta-galactosyltransferase: LOAG_03680.
4) (Gal)2 (Xyl)1 (Ser)1 <=> (Gal)2 (GlcA)1 (Xyl)1 (Ser)1. UDP-D-glucuronate + G00156 <=> UDP + G00157 (R05928, EC 2.4.1.135). Catalysed by galactosylgalactosylxylosylprotein 3-beta-glucuronosyltransferase 3: LOAG_10227.

Reaction sequence 19:
1) Acetyl-CoA <=> Malonyl-CoA. ATP + Acetyl-CoA + HCO3- <=> ADP + Orthophosphate + Malonyl-CoA (R00742, EC 6.4.1.2). Catalysed by acetyl-CoA carboxylase / biotin carboxylase 1: LOAG_03909.
2) Malonyl-CoA <=> Malonyl-[acyl-carrier protein]. Malonyl-CoA + Acyl-carrier protein <=> CoA + Malonyl-[acyl-carrier protein] (R01626, EC 2.3.1.39, 2.3.1.85). Catalysed by [acyl-carrier-protein] S-malonyltransferase: LOAG_04105; fatty acid synthase, animal type: LOAG_17873.
3) From the substrate of step 1: Acetyl-CoA <=> Acetyl-[acyl-carrier protein]. Acetyl-CoA + Acyl-carrier protein <=> CoA + Acetyl-[acyl-carrier protein] (R01624, EC 2.3.1.85). Catalysed by fatty acid synthase, animal type: LOAG_17873.
4) Acetyl-[acyl-carrier protein] + Malonyl-[acyl-carrier protein] <=> Acetoacetyl-[acp]. Reaction R04355 (LOAG_17873, LOAG_17452), as in step 1 of reaction sequence 1.

Reaction sequence 20:
1) sn-Glycerol 3-phosphate <=> 1-Acyl-sn-glycerol 3-phosphate. sn-Glycerol 3-phosphate + Acyl-CoA <=> 1-Acyl-sn-glycerol 3-phosphate + CoA (R00851, EC 2.3.1.15). Catalysed by glycerol-3-phosphate O-acyltransferase 3/4: LOAG_03018, LOAG_06144.
2) 1-Acyl-sn-glycerol 3-phosphate <=> Phosphatidate. Phosphatidate + CoA <=> 1-Acyl-sn-glycerol 3-phosphate + Acyl-CoA (R02241, EC 2.3.1.51). Catalysed by lysophosphatidate acyltransferase: LOAG_08437, LOAG_18681; lysocardiolipin and lysophospholipid acyltransferase: LOAG_04170, LOAG_10647, LOAG_13595; lysophospholipid acyltransferase 1/2: LOAG_16807.
3) Phosphatidate <=> 1,2-Diacyl-sn-glycerol. Phosphatidate + H2O <=> 1,2-Diacyl-sn-glycerol + Orthophosphate (R02239, EC 3.1.3.4). Catalysed by phospholipid phosphatase: LOAG_09294, LOAG_09343, LOAG_12928, LOAG_18379; phosphatidate phosphatase LPIN: LOAG_08747.
4) 1,2-Diacyl-sn-glycerol <=> Triacylglycerol. Triacylglycerol + CoA <=> 1,2-Diacyl-sn-glycerol + Acyl-CoA (R02251, EC 2.3.1.20). Catalysed by diacylglycerol O-acyltransferase 1: LOAG_07245.

Reaction sequence 21:
1) D-Fructose 6-phosphate <=> D-Glucosamine 6-phosphate. L-Glutamine + D-Fructose 6-phosphate <=> L-Glutamate + D-Glucosamine 6-phosphate (R00768, EC 2.6.1.16). Catalysed by glutamine---fructose-6-phosphate transaminase (isomerizing): LOAG_03315.
2) D-Glucosamine 6-phosphate <=> N-Acetyl-D-glucosamine 6-phosphate. Acetyl-CoA + D-Glucosamine 6-phosphate <=> CoA + N-Acetyl-D-glucosamine 6-phosphate (R02058, EC 2.3.1.4). Catalysed by glucosamine-phosphate N-acetyltransferase: LOAG_01661.
3) N-Acetyl-D-glucosamine 6-phosphate <=> N-Acetyl-alpha-D-glucosamine 1-phosphate (R08193, EC 5.4.2.3). Catalysed by phosphoacetylglucosamine mutase: LOAG_03926.
4) N-Acetyl-alpha-D-glucosamine 1-phosphate <=> UDP-N-acetyl-alpha-D-glucosamine. UTP + N-Acetyl-alpha-D-glucosamine 1-phosphate <=> Diphosphate + UDP-N-acetyl-alpha-D-glucosamine (R00416, EC 2.7.7.23). Catalysed by UDP-N-acetylglucosamine/UDP-N-acetylgalactosamine diphosphorylase: LOAG_00239.

Reaction sequence 22:
1) C22970 <=> C22971. C22970 + H2O <=> C22971 + Hexadecanoic acid (R13398, EC 3.-.-.-). Catalysed by GPI inositol-deacylase: LOAG_04273.
2) C22971 <=> C22963. C22971 + H2O <=> C22963 + Ethanolamine phosphate (R13399, EC 3.1.-.-). Catalysed by ethanolamine phosphate phosphodiesterase: LOAG_10429.
3) C22963 <=> C22964. C22963 + H2O <=> C22964 + Unsaturated fatty acid (R13394, EC 3.1.1.-). Catalysed by post-GPI attachment to proteins factor 3: LOAG_02384.
4) C22964 <=> C22965. C22964 + Stearoyl-CoA <=> C22965 + CoA (R13396, EC 2.3.1.-). Catalysed by post-GPI attachment to proteins factor 2: LOAG_00567, LOAG_10622, LOAG_13042, LOAG_16855, LOAG_18627.

Reaction sequence 23:
1) L-Glutamate <=> 4-Aminobutanoate. L-Glutamate <=> 4-Aminobutanoate + CO2 (R00261, EC 4.1.1.15). Catalysed by glutamate decarboxylase: LOAG_17388.
2) 4-Aminobutanoate <=> Succinate semialdehyde. 4-Aminobutanoate + 2-Oxoglutarate <=> Succinate semialdehyde + L-Glutamate (R01648, EC 2.6.1.19). Catalysed by 4-aminobutyrate aminotransferase / (S)-3-amino-2-methylpropionate transaminase: LOAG_18802.
3) Succinate semialdehyde <=> Succinate. Succinate semialdehyde + NAD+ + H2O <=> Succinate + NADH + H+ (R00713, EC 1.2.1.24). Catalysed by succinate-semialdehyde dehydrogenase: LOAG_07059.

Reaction sequence 24:
1) Dimethylallyl diphosphate + Isopentenyl diphosphate <=> Geranyl diphosphate. Dimethylallyl diphosphate + Isopentenyl diphosphate <=> Diphosphate + Geranyl diphosphate (R01658, EC 2.5.1.1). Catalysed by farnesyl diphosphate synthase: LOAG_06272; geranylgeranyl diphosphate synthase, type III: LOAG_10096.
2) Geranyl diphosphate + Isopentenyl diphosphate <=> trans,trans-Farnesyl diphosphate. Geranyl diphosphate + Isopentenyl diphosphate <=> Diphosphate + trans,trans-Farnesyl diphosphate (R02003, EC 2.5.1.10). Catalysed by farnesyl diphosphate synthase: LOAG_06272; geranylgeranyl diphosphate synthase, type III: LOAG_10096.
3) trans,trans-Farnesyl diphosphate + Isopentenyl diphosphate <=> Geranylgeranyl diphosphate. trans,trans-Farnesyl diphosphate + Isopentenyl diphosphate <=> Diphosphate + Geranylgeranyl diphosphate (R02061, EC 2.5.1.29). Catalysed by geranylgeranyl diphosphate synthase, type III: LOAG_10096.

Reaction sequence 25:
1) (Gal)2 (GlcA)1 (Xyl)1 (Ser)1 <=> (Gal)2 (GlcA)1 (GlcNAc)1 (Xyl)1 (Ser)1. UDP-N-acetyl-D-glucosamine + G00157 <=> UDP + G00162 (R05930, EC 2.4.1.223). Catalysed by alpha-1,4-N-acetylglucosaminyltransferase EXTL3: LOAG_07208.
2) (Gal)2 (GlcA)1 (GlcNAc)1 (Xyl)1 (Ser)1 <=> (Gal)2 (GlcA)2 (GlcNAc)1 (Xyl)1 (Ser)1. UDP-D-glucuronate + G00162 <=> UDP + G00163 (R05935, EC 2.4.1.225). Catalysed by glucuronyl/N-acetylglucosaminyl transferase EXT1: LOAG_08703; glucuronyl/N-acetylglucosaminyl transferase EXT2: LOAG_05822.
3) (Gal)2 (GlcA)2 (GlcNAc)1 (Xyl)1 (Ser)1 <=> (Gal)2 (GlcA)2 (GlcNAc)2 (Xyl)1 (Ser)1. UDP-N-acetyl-D-glucosamine + G00163 <=> UDP + G00164 (R05936, EC 2.4.1.224). Catalysed by alpha-1,4-N-acetylglucosaminyltransferase EXTL3: LOAG_07208.

Reaction sequence 26:
1) Triacylglycerol <=> 1,2-Diacyl-sn-glycerol. Triacylglycerol + H2O <=> 1,2-Diacyl-sn-glycerol + Fatty acid (R02250, EC 3.1.1.3). Catalysed by gastric triacylglycerol lipase: LOAG_11805.
2) 1,2-Diacyl-sn-glycerol <=> 1-Acylglycerol. 1,2-Diacyl-sn-glycerol + H2O <=> 1-Acylglycerol + Fatty acid (R02687, EC 3.1.1.3). Catalysed by gastric triacylglycerol lipase: LOAG_11805.
3) 1-Acylglycerol <=> Glycerol. 1-Acylglycerol + H2O <=> Glycerol + Fatty acid (R01351, EC 3.1.1.23). Catalysed by abhydrolase domain-containing protein 16A: LOAG_09661.

Reaction sequence 27:
1) alpha-D-Glucose <=> alpha-D-Glucose 6-phosphate. Reaction R01786 (LOAG_00481, LOAG_01379, LOAG_05652), as in step 1 of reaction sequence 6.
2) alpha-D-Glucose 6-phosphate <=> D-Glucose 1-phosphate. D-Glucose 1-phosphate <=> alpha-D-Glucose 6-phosphate (R00959, EC 5.4.2.2). Catalysed by phosphoglucomutase: LOAG_02183; phosphoglucomutase / phosphopentomutase: LOAG_03474.
3) D-Glucose 1-phosphate <=> UDP-glucose. UTP + D-Glucose 1-phosphate <=> Diphosphate + UDP-glucose (R00289, EC 2.7.7.9). Catalysed by UTP--glucose-1-phosphate uridylyltransferase: LOAG_06817, LOAG_08596.

Reaction sequence 28:
1) Ethanolamine <=> Ethanolamine phosphate. ATP + Ethanolamine <=> ADP + Ethanolamine phosphate (R01468, EC 2.7.1.82). Catalysed by ethanolamine kinase: LOAG_08101; choline/ethanolamine kinase: LOAG_06124, LOAG_17655, LOAG_18849.
2) Ethanolamine phosphate <=> CDP-ethanolamine. CTP + Ethanolamine phosphate <=> Diphosphate + CDP-ethanolamine (R02038, EC 2.7.7.14). Catalysed by ethanolamine-phosphate cytidylyltransferase: LOAG_12463.
3) CDP-ethanolamine <=> Phosphatidylethanolamine. CDP-ethanolamine + 1,2-Diacyl-sn-glycerol <=> CMP + Phosphatidylethanolamine (R02057, EC 2.7.8.1). Catalysed by ethanolaminephosphotransferase: LOAG_00490.

Reaction sequence 29 (genes listed for only part of it):
1) D-Glucose 1-phosphate <=> UDP-glucose. Reaction R00289 (LOAG_06817, LOAG_08596), as in step 3 of reaction sequence 27.
2) UDP-glucose <=> Amylose. UDP-glucose + Amylose <=> UDP + Amylose (R00292, EC 2.4.1.11). Catalysed by glycogen synthase: LOAG_18542; glycogenin: LOAG_04688.
3) From the substrate of step 1: D-Glucose 1-phosphate <=> ADP-glucose. Reaction R00948. No gene is listed for this step.
4) ADP-glucose <=> Amylose. Reaction R02421. No gene is listed for this step.
5) Amylose <=> Starch (R02110, EC 2.4.1.18). Catalysed by 1,4-alpha-glucan branching enzyme: LOAG_06995.

Reaction sequence 30:
1) Octanoyl-[acp] <=> [Glycine cleavage system H]-N6-octanoyl-L-lysine. Octanoyl-[acp] + Glycine cleavage system H <=> [Glycine cleavage system H]-N6-octanoyl-L-lysine + Acyl-carrier protein (R12428, EC 2.3.1.181). Catalysed by lipoyl(octanoyl) transferase 2: LOAG_00038.
2) [Glycine cleavage system H]-N6-octanoyl-L-lysine <=> Dihydrolipoylprotein. [Glycine cleavage system H]-N6-octanoyl-L-lysine + [Fe-S] cluster scaffold protein carrying a [4Fe-4S]2+ cluster + 2 S-Adenosyl-L-methionine + 2 Reduced [2Fe-2S] ferredoxin + 8 H+ <=> Dihydrolipoylprotein + [Fe-S] cluster scaffold protein + 2 Hydrogen sulfide + 4 Fe2+ + 2 L-Methionine + 2 5'-Deoxyadenosine + 2 Oxidized [2Fe-2S] ferredoxin (R12424, EC 2.8.1.8). Catalysed by lipoyl synthase: LOAG_04019.
3) Dihydrolipoylprotein <=> Enzyme N6-(dihydrolipoyl)lysine. Dihydrolipoylprotein + Lipoyl-carrier protein E2 <=> Glycine cleavage system H + Enzyme N6-(dihydrolipoyl)lysine (R12432, EC 2.3.1.204). Catalysed by lipoyltransferase 1: LOAG_17036.

Reaction sequence 31:
1) D-Mannose <=> D-Mannose 6-phosphate. ATP + D-Mannose <=> ADP + D-Mannose 6-phosphate (R01326, EC 2.7.1.1). Catalysed by hexokinase: LOAG_00481, LOAG_01379, LOAG_05652.
2) D-Mannose 6-phosphate <=> D-Mannose 1-phosphate (R01818, EC 5.4.2.8). Catalysed by phosphomannomutase: LOAG_11718.
3) D-Mannose 1-phosphate <=> GDP-mannose. GTP + D-Mannose 1-phosphate <=> Diphosphate + GDP-mannose (R00885, EC 2.7.7.13). Catalysed by mannose-1-phosphate guanylyltransferase: LOAG_08356, LOAG_13550.

Reaction sequence 32:
1) L-Serine + L-Homocysteine <=> L-Cystathionine. L-Serine + L-Homocysteine <=> L-Cystathionine + H2O (R01290, EC 4.2.1.22). Catalysed by cystathionine beta-synthase: LOAG_04327.
2) L-Cystathionine <=> L-Cysteine. L-Cystathionine + H2O <=> L-Cysteine + Ammonia + 2-Oxobutanoate (R01001, EC 4.4.1.1). Catalysed by cystathionine gamma-lyase: LOAG_10544.

Reaction sequence 33:
1) L-Glutamate <=> gamma-L-Glutamyl-L-cysteine. ATP + L-Glutamate + L-Cysteine <=> ADP + Orthophosphate + gamma-L-Glutamyl-L-cysteine (R00894, EC 6.3.2.2). Catalysed by glutamate---cysteine ligase catalytic subunit: LOAG_06492; glutamate---cysteine ligase regulatory subunit: LOAG_04160.
2) gamma-L-Glutamyl-L-cysteine <=> Glutathione. ATP + gamma-L-Glutamyl-L-cysteine + Glycine <=> ADP + Orthophosphate + Glutathione (R00497, EC 6.3.2.3). Catalysed by glutathione synthase: LOAG_07041.

Reaction sequence 34:
1) Starch <=> D-Glucose 1-phosphate. Starch + Orthophosphate <=> Amylose + D-Glucose 1-phosphate (R02111, EC 2.4.1.1). Catalysed by glycogen phosphorylase: LOAG_06016; glycogen debranching enzyme: LOAG_07652, LOAG_11769.
2) D-Glucose 1-phosphate <=> D-Glucose 6-phosphate (R08639, EC 5.4.2.2). Catalysed by phosphoglucomutase: LOAG_02183.

Reaction sequence 35:
1) L-Proline <=> (S)-1-Pyrroline-5-carboxylate. L-Proline + Quinone <=> (S)-1-Pyrroline-5-carboxylate + Hydroquinone (R01253, EC 1.5.5.2). Catalysed by proline dehydrogenase: LOAG_04084.
2) (S)-1-Pyrroline-5-carboxylate <=> L-Glutamate 5-semialdehyde. L-Glutamate 5-semialdehyde <=> (S)-1-Pyrroline-5-carboxylate + H2O (R03314). Non-enzymatic.
3) L-Glutamate 5-semialdehyde <=> L-Glutamate. L-Glutamate 5-semialdehyde + NADP+ + H2O <=> L-Glutamate + NADPH + H+ (R13148, EC 1.2.1.88). Catalysed by 1-pyrroline-5-carboxylate dehydrogenase: LOAG_18145.

Reaction sequence 36:
1) GDP-mannose <=> GDP-4-dehydro-6-deoxy-D-mannose. GDP-mannose <=> GDP-4-dehydro-6-deoxy-D-mannose + H2O (R00888, EC 4.2.1.47). Catalysed by GDPmannose 4,6-dehydratase: LOAG_02555.
2) GDP-4-dehydro-6-deoxy-D-mannose <=> GDP-L-fucose. GDP-L-fucose + NADP+ <=> GDP-4-dehydro-6-deoxy-D-mannose + NADPH + H+ (R05692, EC 1.1.1.271). Catalysed by GDP-L-fucose synthase: LOAG_04263.

Reaction sequence 37:
1) Dolichyl phosphate <=> N-Acetyl-D-glucosaminyldiphosphodolichol. UDP-N-acetyl-alpha-D-glucosamine + Dolichyl phosphate <=> UMP + N-Acetyl-D-glucosaminyldiphosphodolichol (R05969, EC 2.7.8.15). Catalysed by UDP-N-acetylglucosamine--dolichyl-phosphate N-acetylglucosaminephosphotransferase: LOAG_01182.
2) N-Acetyl-D-glucosaminyldiphosphodolichol <=> N,N'-Chitobiosyldiphosphodolichol. UDP-N-acetyl-D-glucosamine + N-Acetyl-D-glucosaminyldiphosphodolichol <=> UDP + N,N'-Chitobiosyldiphosphodolichol (R05970, EC 2.4.1.141). Catalysed by beta-1,4-N-acetylglucosaminyltransferase: LOAG_09923; beta-1,4-N-acetylglucosaminyltransferase: LOAG_00374.
3) N,N'-Chitobiosyldiphosphodolichol <=> (GlcNAc)2 (Man)1 (PP-Dol)1. GDP-D-mannose + N,N'-Chitobiosyldiphosphodolichol <=> GDP + G00003 (R05972, EC 2.4.1.142). Catalysed by beta-1,4-mannosyltransferase: LOAG_01802.
4) (GlcNAc)2 (Man)1 (PP-Dol)1 <=> (GlcNAc)2 (Man)2 (PP-Dol)1. GDP-D-mannose + G00003 <=> GDP + G00004 (R05973, EC 2.4.1.132). Catalysed by alpha-1,3/alpha-1,6-mannosyltransferase: LOAG_01337, LOAG_02361.
5) (GlcNAc)2 (Man)2 (PP-Dol)1 <=> (GlcNAc)2 (Man)3 (PP-Dol)1. GDP-D-mannose + G00004 <=> GDP + G00005 (R06238, EC 2.4.1.257). Catalysed by alpha-1,3/alpha-1,6-mannosyltransferase: LOAG_01337, LOAG_02361.
6) (GlcNAc)2 (Man)3 (PP-Dol)1 <=> (GlcNAc)2 (Man)4 (PP-Dol)1. G00005 + GDP-D-mannose <=> G10526 + GDP (R06127, EC 2.4.1.131). Catalysed by alpha-1,2-mannosyltransferase: LOAG_05679.
7) (GlcNAc)2 (Man)4 (PP-Dol)1 <=> (GlcNAc)2 (Man)5 (PP-Dol)1. G10526 + GDP-D-mannose <=> G00006 + GDP (R06128, EC 2.4.1.131). Catalysed by alpha-1,2-mannosyltransferase: LOAG_05679.
8) (GlcNAc)2 (Man)5 (PP-Dol)1 <=> (GlcNAc)2 (Man)6 (PP-Dol)1. Dolichyl phosphate D-mannose + G00006 <=> Dolichyl phosphate + G10595 (R06258, EC 2.4.1.258). Catalysed by alpha-1,3-mannosyltransferase: LOAG_03675.
9) (GlcNAc)2 (Man)6 (PP-Dol)1 <=> (GlcNAc)2 (Man)7 (PP-Dol)1. Dolichyl phosphate D-mannose + G10595 <=> Dolichyl phosphate + G10596 (R06259, EC 2.4.1.259). Catalysed by alpha-1,2-mannosyltransferase: LOAG_00676.
10) (GlcNAc)2 (Man)7 (PP-Dol)1 <=> (GlcNAc)2 (Man)8 (PP-Dol)1. Dolichyl phosphate D-mannose + G10596 <=> Dolichyl phosphate + G10597 (R06260, EC 2.4.1.260). Catalysed by alpha-1,6-mannosyltransferase: LOAG_16479.
11) (GlcNAc)2 (Man)8 (PP-Dol)1 <=> (GlcNAc)2 (Man)9 (PP-Dol)1. Dolichyl phosphate D-mannose + G10597 <=> Dolichyl phosphate + G00007 (R06261, EC 2.4.1.261). Catalysed by alpha-1,2-mannosyltransferase: LOAG_00676.

The pathway described above: Metabolic pathways - Loa loa (eye worm)
KEGG pathway loa01100
